One subsystem of Path2Models BMID000000140453, a genome-scale metabolic model of Methanosarcina mazei (strain ATCC BAA-159 / DSM 3647 / Goe1 / Go1 / JCM 11833 / OCM 88): 23 reactions and 55 genes.
The model assigns no subsystems; reactions are grouped by the KEGG pathway of their KEGG reaction, so a group may be only a fragment of its pathway. Arrows are two-way because the pipeline did not curate directions.

1. (S)-malate hydro-lyase (fumarate-forming), EC 4.2.1.2
   H2O + fumarate(2-) ⇌ (S)-malate  (intracellular)
   Genes: MM_RS15945 or MM_RS15950 or MetaCyc_GCK2_3131_MONOMER or MetaCyc_GCK2_3132_MONOMER
   KEGG R01082

2. (S)-malate:NAD+ oxidoreductase, EC 1.1.1.299, 1.1.1.37, 1.1.1.38
   H(+) + NADH(2-) + oxaloacetate ⇌ NAD(+) + (S)-malate  (intracellular)
   Genes: mdh or MetaCyc_GCK2_2016_MONOMER
   KEGG R00342

3. 5-methyltetrahydrofolate:NAD+ oxidoreductase, EC 1.5.1.20
   H(+) + NADH(2-) + (6R)-5,10-methylenetetrahydrofolate ⇌ 5-methyltetrahydrofolate(2-) + NAD(+)  (intracellular)
   Genes: MM_RS02355 or MetaCyc_GCK2_455_MONOMER
   KEGG R07168

4. Tetrahydrofolate + Acetyl-CoA <=> 5-Methyltetrahydrofolate + CoA + CO, EC 2.3.1.169
   (6S)-5,6,7,8-tetrahydrofolate + acetyl-CoA(4-) ⇌ 5-methyltetrahydrofolate(2-) + CoA + carbon monoxide(1+)  (intracellular)
   Genes: cdhD or acsC or acsC or cdhD
   KEGG R10243

5. carbon-monoxide,water:ferredoxin oxidoreductase, EC 1.2.7.4
   CO(2) + reduced ferredoxin ⇌ oxidized ferredoxin + H2O + carbon monoxide(1+)  (intracellular)
   Genes: cooS or MM_RS00620 or cooS or cdhA or cdhB or cdhB or cdhA
   KEGG R07157

6. pyruvate:ferredoxin 2-oxidoreductase (CoA-acetylating), EC 1.2.7.-, 1.2.7.1
   H(+) + CO(2) + reduced ferredoxin + acetyl-CoA(4-) ⇌ CoA + oxidized ferredoxin + pyruvate  (intracellular)
   Genes: porB or porA or porD or MM_RS06960 or MM_RS17035 or MetaCyc_GCK2_2694_MONOMER or MetaCyc_GCK2_436_MONOMER or MetaCyc_GCK2_437_MONOMER or MetaCyc_GCK2_1376_MONOMER or MetaCyc_GCK2_1377_MONOMER or MetaCyc_GCK2_1378_MONOMER or MetaCyc_GCK2_1379_MONOMER
   KEGG R01196

7. 2-oxoglutarate:ferredoxin oxidoreductase (decarboxylating), EC 1.2.7.3
   2 H(+) + CO(2) + 2 reduced ferredoxin + succinyl-CoA(5-) ⇌ CoA + 2 oxidized ferredoxin + 2-oxoglutarate  (intracellular)
   Genes: MM_RS02260 or MM_RS02265 or MM_RS17035
   KEGG R01197

8. Isocitrate:NADP+ oxidoreductase (decarboxylating), EC 1.1.1.42
   CO(2) + 2-oxoglutarate + NADPH ⇌ NADP(+) + isocitrate(3-)  (intracellular)
   Genes: MM_RS05215
   KEGG R00267

9. isocitrate hydro-lyase (cis-aconitate-forming), EC 4.2.1.3
   H2O + cis-aconitate(3-) ⇌ isocitrate(3-)  (intracellular)
   Genes: acnA
   KEGG R01900

10. 5,10-methylenetetrahydrofolate:NADP+ oxidoreductase, EC 1.5.1.5
   (6R)-5,10-methylenetetrahydrofolate + NADP(+) ⇌ (6R)-5,10-methenyltetrahydrofolate + NADPH  (intracellular)
   Genes: MM_RS02370 or MetaCyc_GCK2_458_MONOMER
   KEGG R01220

11. 5,10-Methenyltetrahydrofolate 5-hydrolase (decyclizing), EC 3.5.4.9, 6.3.4.3
   H2O + (6R)-5,10-methenyltetrahydrofolate ⇌ H(+) + 10-formyltetrahydrofolate(2-)  (intracellular)
   Genes: MM_RS02370 or MetaCyc_GCK2_458_MONOMER
   KEGG R01655

12. Formate:tetrahydrofolate ligase (ADP-forming), EC 3.5.4.9, 6.3.4.3
   ATP + formate + (6S)-5,6,7,8-tetrahydrofolate ⇌ 10-formyltetrahydrofolate(2-) + ADP + phosphate  (intracellular)
   Genes: purN or purH or MetaCyc_GCK2_458_MONOMER
   KEGG R00943

13. formate:NADP+ oxidoreductase, EC 1.2.1.2, 1.2.1.43
   formate + NADP(+) ⇌ CO(2) + NADPH  (intracellular)
   Genes: MetaCyc_GCK2_1546_MONOMER
   KEGG R00134

14. phosphate:oxaloacetate carboxy-lyase (adding phosphate;phosphoenolpyruvate-forming), EC 4.1.1.31
   H(+) + oxaloacetate + phosphate ⇌ CO(2) + H2O + phosphoenolpyruvate  (intracellular)
   Genes: ppcA
   KEGG R00345

15. ATP:pyruvate,phosphate phosphotransferase, EC 2.7.9.1
   pyruvate + ATP + phosphate ⇌ H(+) + diphosphate(3-) + AMP + phosphoenolpyruvate  (intracellular)
   Genes: ppdK or MetaCyc_GCK2_1814_MONOMER
   KEGG R00206

16. ATP:pyruvate,water phosphotransferase, EC 2.7.9.2
   H2O + pyruvate + ATP ⇌ 2 H(+) + AMP + phosphoenolpyruvate + phosphate  (intracellular)
   Genes: ppsA or pyk or MetaCyc_GCK2_2784_MONOMER
   KEGG R00199

17. Acetate:CoA ligase (AMP-forming), EC 6.2.1.1
   diphosphate(3-) + AMP + acetyl-CoA(4-) ⇌ CoA + acetate + ATP  (intracellular)
   Genes: MM_RS16535 or MetaCyc_GCK2_372_MONOMER or MetaCyc_GCK2_510_MONOMER or MetaCyc_GCK2_3245_MONOMER
   KEGG R00235

18. ATP:acetate phosphotransferase, EC 2.7.2.1, 2.7.2.15
   acetyl phosphate(2-) + ADP ⇌ acetate + ATP  (intracellular)
   Genes: MM_RS02630 or MetaCyc_GCK2_512_MONOMER
   KEGG R00315

19. Pyruvate:carbon-dioxide ligase (ADP-forming), EC 6.4.1.1
   pyruvate + ATP + bicarbonate ⇌ H(+) + oxaloacetate + ADP + phosphate  (intracellular)
   Genes: oadA or MM_RS09480 or MetaCyc_GCK2_1876_MONOMER
   KEGG R00344

20. acetyl-CoA:oxaloacetate C-acetyltransferase [(pro-S)-carboxymethyl-forming, ADP-phosphorylating], EC 2.3.3.8, 4.1.3.6
   CoA + citrate + ATP ⇌ acetyl-CoA(4-) + oxaloacetate + ADP + phosphate  (intracellular)
   Genes: MM_RS07890
   KEGG R00352

21. Acetyl-CoA:acetyl-CoA C-acetyltransferase, EC 2.3.1.16, 2.3.1.9
   CoA + acetoacetyl-CoA(4-) ⇌ 2 acetyl-CoA(4-)  (intracellular)
   Genes: MM_RS04545
   KEGG R00238

22. acetyl-CoA:phosphate acetyltransferase, EC 2.3.1.8
   CoA + acetyl phosphate(2-) ⇌ acetyl-CoA(4-) + phosphate  (intracellular)
   Genes: pta or MetaCyc_GCK2_513_MONOMER
   KEGG R00230

23. citrate hydro-lyase (cis-aconitate-forming), EC 4.2.1.3, 4.2.1.4
   H2O + cis-aconitate(3-) ⇌ citrate  (intracellular)
   Genes: acnA or MetaCyc_GCK2_1568_MONOMER
   KEGG R01325

Subsystem: Carbon fixation pathways in prokaryotes